Citrate cycle (TCA cycle) in Schaalia cardiffensis F0333
Subsystem of 888050.3 (emmamglass/ProbioticsAndWomensHealth), a genome-scale metabolic model of Schaalia cardiffensis F0333. It holds 12 reactions and 17 genes.
The model file names no subsystems; reactions are grouped by the subsystem or pathway that their identifiers have in BiGG, VMH, KEGG or MetaCyc, so a group may be only a fragment of its pathway.
Identifiers like soo:FBF35_02420 are KEGG genes, often of other species, which seem to stand in for this genome's matching genes.

1. Succinate Thiokinase, EC 6.2.1.5
   Succinate + ATP + CoA <-> Succinyl-CoA + ADP + Phosphate  (cytosol)
   Genes: soo:FBF35_02420 or soo:FBF35_02415

2. 2-oxoacid dehydrogenase family protein, EC 2.3.1.61
   Dihydrolipoamide-E + Succinyl-CoA <-> S-Succinyldihydrolipoamide-E + CoA  (cytosol)
   Genes: soo:FBF35_05060

3. 2-oxoglutarate dehydrogenase E1 component, putative / oxoglutarate decarboxylase, putative / alpha-ketoglutaric dehydrogenase, putative, EC 1.2.4.2
   3-Carboxy-1-hydroxypropyl-ThPP + Enzyme N6-(lipoyl)lysine <-> TPP + S-Succinyldihydrolipoamide-E  (cytosol)
   Genes: soo:FBF35_03310

4. 2-Oxoglutarate Dehydrogenase E1 Component, Putative / Oxoglutarate Decarboxylase, Putative / Alpha-Ketoglutaric Dehydrogenase, Putative, EC 1.2.4.2
   2-Oxoglutarate + TPP + H+ -> 3-Carboxy-1-hydroxypropyl-ThPP + CO2  (cytosol)
   Genes: soo:FBF35_03310

5. Fumarate Hydratase, EC 4.2.1.2
   L-Malate <-> H2O + Fumarate  (cytosol)
   Genes: ccv:CCV52592_0433 or actc:CHIBA101_0855

6. Complex_II, EC 1.3.5.1
   Q + Succinate <-> QH2 + Fumarate  (cytosol)
   Genes: fsl:EJO69_00675 or caba:SBC2_75270 or ppc:HMPREF9154_0999 or diz:CT688_09210 or soo:FBF35_08485 or soo:FBF35_08495 or soo:FBF35_08490

7. Malate Dehydrogenase (Nad), EC 1.1.1.299, 1.1.1.37
   NAD + L-Malate <-> NADH + Oxaloacetate + H+  (cytosol)
   Genes: soo:FBF35_08265

8. Citrate Synthase, EC 2.3.3.1, 2.3.3.16, 2.3.3.3
   H2O + Acetyl-CoA + Oxaloacetate -> Citrate + CoA + H+  (cytosol)
   Genes: asla:NCTC11923_02661

9. Aconitate Hydratase, EC 4.2.1.3, 4.2.1.4
   Citrate <-> H2O + cis-Aconitate  (cytosol)
   Genes: lxl:KDY119_01964

10. Aconitate Hydratase, Cytoplasmic, Putative / Citrate Hydro-Lyase/Aconitase, Putative, EC 4.2.1.3
   cis-Aconitate + H2O <-> Isocitrate  (cytosol)
   Genes: lxl:KDY119_01964

11. Isocitrate:Nadp+ Oxidoreductase, EC 1.1.1.42
   Isocitrate + NADP <-> NADPH + H+ + Oxalosuccinate  (cytosol)
   Genes: cfl:Cfla_2528

12. IDH (ambiguous), EC 1.1.1.42, 4.1.1.-
   Oxalosuccinate + H+ -> CO2 + 2-Oxoglutarate  (cytosol)
   Genes: cfl:Cfla_2528

Genes: soo:FBF35_02420, soo:FBF35_02415, soo:FBF35_05060, asla:NCTC11923_02661, ccv:CCV52592_0433, actc:CHIBA101_0855, soo:FBF35_08265, fsl:EJO69_00675, caba:SBC2_75270, ppc:HMPREF9154_0999, diz:CT688_09210, soo:FBF35_08485, soo:FBF35_08495, soo:FBF35_08490, soo:FBF35_03310, cfl:Cfla_2528, lxl:KDY119_01964